One subsystem of Path2Models BMID000000140206, a genome-scale metabolic model of Cytophaga hutchinsonii (strain ATCC 33406 / NCIMB 9469): 24 reactions and 51 genes.
The model assigns no subsystems; reactions are grouped by the KEGG pathway of their KEGG reaction, so a group may be only a fragment of its pathway. Arrows are two-way because the pipeline did not curate directions.

1. D-fructose-1,6-bisphosphate D-glyceraldehyde-3-phosphate-lyase (glycerone-phosphate-forming), EC 4.1.2.13
   D-fructofuranose 1,6-bisphosphate(4-) <-> D-glyceraldehyde 3-phosphate + glycerone phosphate  (intracellular)
   Genes: CHU_1341 or CHU_3060 or MetaCyc_GJ83_1339_MONOMER or MetaCyc_GJ83_3053_MONOMER

2. ATP:D-fructose-6-phosphate 1-phosphotransferase, EC 2.7.1.11
   H(+) + D-fructofuranose 1,6-bisphosphate(4-) + ADP <-> ATP + beta-D-fructofuranose 6-phosphate(2-)  (intracellular)
   Genes: CHU_1600 or CHU_2773 or CHU_2896 or MetaCyc_GJ83_1597_MONOMER or MetaCyc_GJ83_2767_MONOMER

3. D-Fructose-1,6-bisphosphate 1-phosphohydrolase, EC 3.1.3.11
   H2O + D-fructofuranose 1,6-bisphosphate(4-) <-> beta-D-fructofuranose 6-phosphate(2-) + phosphate  (intracellular)
   Genes: CHU_2896 or CHU_1600 or CHU_2773 or MetaCyc_GJ83_2890_MONOMER

4. (S)-malate:NAD+ oxidoreductase, EC 1.1.1.299, 1.1.1.37, 1.1.1.38
   H(+) + NADH(2-) + oxaloacetate <-> NAD(+) + (S)-malate  (intracellular)
   Genes: CHU_3020 or MetaCyc_GJ83_331_MONOMER or MetaCyc_GJ83_3014_MONOMER

5. 3-Phospho-D-glycerate:NAD+ 2-oxidoreductase, EC 1.1.1.95
   H(+) + NADH(2-) + 3-phospho-hydroxypyruvate <-> 3-phospho-D-glycerate + NAD(+)  (intracellular)
   Genes: CHU_0996 or CHU_1630 or MetaCyc_GJ83_997_MONOMER or MetaCyc_GJ83_1627_MONOMER

6. 2-Phospho-D-glycerate 2,3-phosphomutase, EC 5.4.2.1, 5.4.2.4
   3-phospho-D-glycerate <-> 2-phospho-D-glycerate  (intracellular)
   Genes: CHU_1756 or CHU_2250 or CHU_3731 or MetaCyc_GJ83_1759_MONOMER or MetaCyc_GJ83_2257_MONOMER or MetaCyc_GJ83_3724_MONOMER

7. 2-phospho-D-glycerate hydro-lyase (phosphoenolpyruvate-forming), EC 4.2.1.11
   H2O + phosphoenolpyruvate <-> 2-phospho-D-glycerate  (intracellular)
   Genes: CHU_3133 or MetaCyc_GJ83_3126_MONOMER

8. methanol:NAD+ oxidoreductase, EC 1.1.1.244
   H(+) + NADH(2-) + formaldehyde <-> methanol + NAD(+)  (intracellular)
   Genes: CHU_2836

9. Methanol:oxygen oxidereductase, EC 1.1.3.13
   hydrogen peroxide + formaldehyde <-> methanol + dioxygen  (intracellular)
   Genes: CHU_2836

10. methanol:ferricytochrome-c oxidoreductase, EC 1.1.2.7
   2 H(+) + 2 ferrocytochrome c + formaldehyde <-> methanol + 2 ferricytochrome c  (intracellular)
   Genes: CHU_2836

11. 3-Phosphoserine:2-oxoglutarate aminotransferase, EC 2.6.1.52
   2-oxoglutarate + O-phospho-L-serine <-> 3-phospho-hydroxypyruvate + L-glutamate  (intracellular)
   Genes: CHU_0995 or CHU_2704 or MetaCyc_GJ83_996_MONOMER or MetaCyc_GJ83_2700_MONOMER

12. phosphate:oxaloacetate carboxy-lyase (adding phosphate;phosphoenolpyruvate-forming), EC 4.1.1.31
   H(+) + oxaloacetate + phosphate <-> CO(2) + H2O + phosphoenolpyruvate  (intracellular)
   Genes: CHU_2855

13. pyruvate:ferredoxin 2-oxidoreductase (CoA-acetylating), EC 1.2.7.-, 1.2.7.1
   H(+) + CO(2) + reduced ferredoxin + acetyl-CoA(4-) <-> CoA + oxidized ferredoxin + pyruvate  (intracellular)
   Genes: CHU_1086 or CHU_1755 or CHU_2680 or CHU_3360 or CHU_3463 or CHU_3718

14. ATP:pyruvate,water phosphotransferase, EC 2.7.9.2
   H2O + pyruvate + ATP <-> 2 H(+) + AMP + phosphoenolpyruvate + phosphate  (intracellular)
   Genes: CHU_1400

15. (2R)-O-phospho-3-sulfolactate sulfo-lyase, EC 4.4.1.19
   (2R)-2-O-phosphonato-3-sulfonatolactate(4-) <-> phosphoenolpyruvate + HSO(3)(-)  (intracellular)
   Genes: CHU_0004 or MetaCyc_GJ83_4_MONOMER

16. (R)-2-phospho-3-sulfolactate phosphohydrolase, EC 3.1.3.71
   (2R)-2-O-phosphonato-3-sulfonatolactate(4-) + H2O <-> (R)-3-sulfolactate + phosphate  (intracellular)
   Genes: CHU_2823 or MetaCyc_GJ83_2819_MONOMER

17. ATP:acetate phosphotransferase, EC 2.7.2.1, 2.7.2.15
   acetyl phosphate(2-) + ADP <-> acetate + ATP  (intracellular)
   Genes: MetaCyc_GJ83_3726_MONOMER

18. Acetate:CoA ligase (AMP-forming), EC 6.2.1.1
   diphosphate(3-) + AMP + acetyl-CoA(4-) <-> CoA + acetate + ATP  (intracellular)
   Genes: CHU_2429 or CHU_2982 or MetaCyc_GJ83_2429_MONOMER or MetaCyc_GJ83_2974_MONOMER

19. acetyl-CoA:phosphate acetyltransferase, EC 2.3.1.8
   CoA + acetyl phosphate(2-) <-> acetyl-CoA(4-) + phosphate  (intracellular)
   Genes: MetaCyc_GJ83_27_MONOMER

20. S-(hydroxymethyl)glutathione synthase, EC 4.4.1.22
   formaldehyde + glutathione <-> S-(hydroxymethyl)glutathione(1-)  (intracellular)

21. O-phospho-L-serine phosphohydrolase, EC 3.1.3.2, 3.1.3.26, 3.1.3.3, 3.1.3.8
   H2O + O-phospho-L-serine <-> L-serine + phosphate  (intracellular)
   Genes: MetaCyc_GJ83_997_MONOMER

22. 5,10-Methylenetetrahydrofolate:glycine hydroxymethyltransferase, EC 2.1.2.1
   (6R)-5,10-methylenetetrahydrofolate + H2O + glycine <-> L-serine + (6S)-5,6,7,8-tetrahydrofolate  (intracellular)
   Genes: CHU_3633 or CHU_2824 or MetaCyc_GJ83_3626_MONOMER

23. 5,10-methylenetetrahydromethanopterin:glycine hydroxymethyltransferase, EC 2.1.2.-, 2.1.2.1
   H2O + glycine + 5,10-methylenetetrahydromethanopterin(3-) <-> L-serine + 5,6,7,8-tetrahydromethanopterin(3-)  (intracellular)
   Genes: CHU_3633

24. L-Serine:glyoxylate aminotransferase, EC 2.6.1.45
   L-serine + glyoxylate <-> glycine + 3-hydroxypyruvate  (intracellular)
   Genes: CHU_3633

Genes: CHU_1341, CHU_3060, MetaCyc_GJ83_1339_MONOMER, MetaCyc_GJ83_3053_MONOMER, CHU_3133, MetaCyc_GJ83_3126_MONOMER, CHU_1756, CHU_2250, CHU_3731, MetaCyc_GJ83_1759_MONOMER, MetaCyc_GJ83_2257_MONOMER, MetaCyc_GJ83_3724_MONOMER, CHU_1600, CHU_2773, CHU_2896, MetaCyc_GJ83_1597_MONOMER, MetaCyc_GJ83_2767_MONOMER, MetaCyc_GJ83_2890_MONOMER, CHU_2429, CHU_2982, MetaCyc_GJ83_2429_MONOMER, MetaCyc_GJ83_2974_MONOMER, CHU_3020, MetaCyc_GJ83_331_MONOMER, MetaCyc_GJ83_3014_MONOMER, CHU_0996, CHU_1630, MetaCyc_GJ83_997_MONOMER, MetaCyc_GJ83_1627_MONOMER, CHU_0995, CHU_2704, MetaCyc_GJ83_996_MONOMER, MetaCyc_GJ83_2700_MONOMER, CHU_3633, CHU_2824, MetaCyc_GJ83_3626_MONOMER, CHU_2855, CHU_0004, MetaCyc_GJ83_4_MONOMER, CHU_2823, MetaCyc_GJ83_2819_MONOMER, CHU_2836, CHU_1086, CHU_1755, CHU_2680, CHU_3360, CHU_3463, CHU_3718, CHU_1400, MetaCyc_GJ83_3726_MONOMER, MetaCyc_GJ83_27_MONOMER

Subsystem: Methane metabolism